Valine degradation in Nitrosococcus oceani ATCC 19707
Subsystem of Nitrosococcus_oceani_ATCC_19707_SEED_model (yw595/SEED), a genome-scale metabolic model of Nitrosococcus oceani ATCC 19707. It holds 5 reactions and 5 genes.

- NAD + 3-Hydroxyisobutyrate <-> NADH + H+ + 3-Oxo-2-methylpropanoate in the cytosol. 3-Hydroxy-2-methylpropanoate:NAD+ oxidoreductase (EC 1.1.1.31), encoded by (peg.2859) or (peg.587).
- H2O + Methacrylyl-CoA <-> (S)-3-Hydroxyisobutyryl-CoA in the cytosol. (S)-3-Hydroxyisobutyryl-CoA hydro-lyase (EC 4.2.1.17), encoded by (peg.2859) or (peg.587).
- Dihydrolipoamide + Isobutyryl-CoA <-> CoA + S-(2-Methylpropionyl)-dihydrolipoamide in the cytosol. 2-methylpropanoyl-CoA:enzyme N6-(dihydrolipoyl)lysine (EC 2.3.1.168), encoded by peg.1748.
- Lipoamide + 2-Methyl-1-hydroxypropyl-TPP <-> TPP + S-(2-Methylpropionyl)-dihydrolipoamide in the cytosol. rxn07431 (EC 1.2.4.4), encoded by peg.1938 and peg.1939.
- TPP + H+ + 3-Methyl-2-oxobutanoate -> CO2 + 2-Methyl-1-hydroxypropyl-TPP in the cytosol. rxn07430 (EC 1.2.4.4), encoded by peg.1938 and peg.1939.